One subsystem of 887712.6 (emmamglass/PATHGENN), a genome-scale metabolic model of Chlamydia trachomatis L2c: 6 reactions and 7 genes.
The model file names no subsystems; reactions are grouped by the subsystem or pathway that their identifiers have in BiGG, VMH, KEGG or MetaCyc, so a group may be only a fragment of its pathway.
Gene identifiers with a prefix, such as pcay:FRD00_24375, appear to be sequence matches in KEGG and can belong to other species.

- D-Allose 6-phosphate ⇌ Allulose 6-phosphate in the cytosol. D-Allose-6-Phosphate Aldose-Ketose-Isomerase (EC 5.3.1.-), encoded by pcay:FRD00_24375.
- D-Mannitol + Protein N-pros-phosphohistidine ⇌ Protein histidine + 1-O-phosphonato-D-mannitol in the cytosol. Protein-N(pai)-phosphohistidine:sugar N(pai)-phosphotransferase (EC 2.7.1.69), encoded by dat:HRM2_08670.
- D-Fructose + Protein N-pros-phosphohistidine ⇌ D-fructose-1-phosphate + Protein histidine in the cytosol. Protein-N(pai)-phosphohistidine:sugar N(pai)-phosphotransferase (EC 2.7.1.69), encoded by aoc:Aocu_05540 or caby:Cabys_408.
- D-fructose-1-phosphate ⇌ D-Glyceraldehyde + Glycerone-phosphate in the cytosol. D-Fructose 1-phosphate D-glyceraldehyde-3-phosphate-lyase (EC 4.1.2.13), encoded by ctrp:L11322_00219.
- D-Mannose1-phosphate ⇌ D-mannose-6-phosphate in the cytosol. D-Mannose 6-phosphate 1,6-phosphomutase (EC 5.4.2.8), encoded by ctlj:L1115_00301.
- PPi + 6-O-phosphonato-beta-D-fructofuranose ⇌ Phosphate + H+ + 1,6-di-O-phosphonato-beta-D-fructofuranose in the cytosol. Diphosphate:Beta-D-Fructose-6-Phosphate 1-Phosphotransferase (EC 2.7.1.90), encoded by ctrp:L11322_00209.

Genes: ctrp:L11322_00219, pcay:FRD00_24375, dat:HRM2_08670, aoc:Aocu_05540, caby:Cabys_408, ctlj:L1115_00301, ctrp:L11322_00209

Subsystem: Fructose and mannose metabolism